Model Exported from COBRA Toolbox (emilpaulitz/PCM): MetaCyc:phytyl diphosphate biosynthesis
Organism: Arabidopsis thaliana
3 reactions and 10 genes.

1. tetrahydrogeranylgeranyl-diphosphate:NADP+ oxidoreductase, EC 1.3.1.-
   NADPH + H+, proton + Dihydrogeranylgeranyl diphosphate → NADP+ + Tetrahydrogeranylgeranyl diphosphate  (chloroplast)
   Genes: POR C or AT1G15710 or MOD1 or AT4G13010 or AOR or AT1G74470 or PORB or PYD1 or PORA or PCB2
   Note: Imported from aragem model, gpr from Uniprot

2. phytyl-diphosphate:NADP+ oxidoreductase, EC 1.3.1.-
   NADPH + Tetrahydrogeranylgeranyl diphosphate → NADP+ + 2 H+, proton + [PR010401] Phytyl_diphosphate  (chloroplast)
   Genes: POR C or AT1G15710 or MOD1 or AT4G13010 or AOR or AT1G74470 or PORB or PYD1 or PORA or PCB2
   Note: Imported from aragem model, gpr from Uniprot

3. dihydrogeranylgeranyl-diphosphate:NADP+ oxidoreductase, EC 1.3.1.-
   NADPH + 4 H+, proton + Geranylgeranyl_diphosphate → NADP+ + Dihydrogeranylgeranyl diphosphate  (chloroplast)
   Genes: POR C or AT1G15710 or MOD1 or AT4G13010 or AOR or AT1G74470 or PORB or PYD1 or PORA or PCB2
   Note: Imported from aragem model, gpr from Uniprot